# Folate biosynthesis - Staphylococcus aureus subsp. aureus ED98
KEGG pathway sad00790
Organism: Staphylococcus aureus subsp. aureus ED98 (Prokaryotes > Bacteria > Bacilli > Staphylococcus)
Projected from a reference pathway through KEGG orthologs, so not all of it need apply to this organism.
Class: Metabolism > Metabolism of cofactors and vitamins

Tetrahydrofolate biosynthesis, GTP => THF (module M00126, complete in this genome):
1) GTP => Formamidopyrimidine nucleoside triphosphate. GTP + H2O <=> Formamidopyrimidine nucleoside triphosphate (R00428, EC 3.5.4.16). Catalysed by GTP cyclohydrolase IB: SAAV_0529.
2) Formamidopyrimidine nucleoside triphosphate => 2,5-Diaminopyrimidine nucleoside triphosphate. Formamidopyrimidine nucleoside triphosphate + H2O <=> 2,5-Diaminopyrimidine nucleoside triphosphate + Formate (R05046, EC 3.5.4.16). Catalysed by GTP cyclohydrolase IB: SAAV_0529.
3) 2,5-Diaminopyrimidine nucleoside triphosphate <=> 2,5-Diamino-6-(5'-triphosphoryl-3',4'-trihydroxy-2'-oxopentyl)-amino-4-oxopyrimidine (R05048, EC 3.5.4.16). Catalysed by GTP cyclohydrolase IB: SAAV_0529.
4) 2,5-Diamino-6-(5'-triphosphoryl-3',4'-trihydroxy-2'-oxopentyl)-amino-4-oxopyrimidine => 7,8-Dihydroneopterin 3'-triphosphate. 7,8-Dihydroneopterin 3'-triphosphate + H2O <=> 2,5-Diamino-6-(5'-triphosphoryl-3',4'-trihydroxy-2'-oxopentyl)-amino-4-oxopyrimidine (R04639, EC 3.5.4.16). Catalysed by GTP cyclohydrolase IB: SAAV_0529.
5) 7,8-Dihydroneopterin 3'-triphosphate => Dihydroneopterin phosphate. Reaction R04638. No gene is listed for this step.
6) Dihydroneopterin phosphate => 7,8-Dihydroneopterin. Reaction R04621. No gene is listed for this step.
  Alternative to steps 5-6: 7,8-Dihydroneopterin 3'-triphosphate => 7,8-Dihydroneopterin. 7,8-Dihydroneopterin 3'-triphosphate + 3 H2O <=> 7,8-Dihydroneopterin + 3 Orthophosphate (R04620, EC 3.1.3.1). Catalysed by alkaline phosphatase: SAAV_2695.
7) 7,8-Dihydroneopterin => 6-(Hydroxymethyl)-7,8-dihydropterin. 7,8-Dihydroneopterin <=> Glycolaldehyde + 6-(Hydroxymethyl)-7,8-dihydropterin (R03504, EC 4.1.2.25). Catalysed by 7,8-dihydroneopterin aldolase/epimerase/oxygenase: folB (SAAV_0462).
8) 6-(Hydroxymethyl)-7,8-dihydropterin => 6-Hydroxymethyl-7,8-dihydropterin diphosphate. ATP + 6-(Hydroxymethyl)-7,8-dihydropterin <=> AMP + 6-Hydroxymethyl-7,8-dihydropterin diphosphate (R03503, EC 2.7.6.3). Catalysed by 2-amino-4-hydroxy-6-hydroxymethyldihydropteridine diphosphokinase: folK (SAAV_0463).
9) From the product of step 7: 6-(Hydroxymethyl)-7,8-dihydropterin => Dihydropteroate. 6-(Hydroxymethyl)-7,8-dihydropterin + 4-Aminobenzoate <=> Dihydropteroate + H2O (R03066, EC 2.5.1.15). Catalysed by dihydropteroate synthase: folP (SAAV_0461).
10) From the product of step 8: 6-Hydroxymethyl-7,8-dihydropterin diphosphate => Dihydropteroate. 6-Hydroxymethyl-7,8-dihydropterin diphosphate + 4-Aminobenzoate <=> Diphosphate + Dihydropteroate (R03067, EC 2.5.1.15). Catalysed by dihydropteroate synthase: folP.
11) Dihydropteroate => Dihydrofolate. ATP + Dihydropteroate + L-Glutamate <=> ADP + Orthophosphate + Dihydrofolate (R02237, EC 6.3.2.12, 6.3.2.17). Catalysed by dihydrofolate synthase / folylpolyglutamate synthase: folC (SAAV_1648).
12) Dihydrofolate <=> Tetrahydrofolate. Tetrahydrofolate + NAD+ <=> Dihydrofolate + NADH + H+ (R00936, EC 1.5.1.3). Catalysed by dihydrofolate reductase: folA (SAAV_1409). Alternatively: Tetrahydrofolate + NADP+ <=> Dihydrofolate + NADPH + H+ (R00939, EC 1.5.1.3). Catalysed by dihydrofolate reductase: folA.

PreQ1 biosynthesis, GTP => 7-Aminomethyl-7-deazaguanine (module M00988, complete in this genome):
1) GTP => Formamidopyrimidine nucleoside triphosphate. Reaction R00428 (SAAV_0529), as in step 1 of module M00126.
2) Formamidopyrimidine nucleoside triphosphate => 2,5-Diaminopyrimidine nucleoside triphosphate. Reaction R05046 (SAAV_0529), as in step 2 of module M00126.
3) 2,5-Diaminopyrimidine nucleoside triphosphate => 2,5-Diamino-6-(5'-triphosphoryl-3',4'-trihydroxy-2'-oxopentyl)-amino-4-oxopyrimidine. Reaction R05048 (SAAV_0529), as in step 3 of module M00126.
4) 2,5-Diamino-6-(5'-triphosphoryl-3',4'-trihydroxy-2'-oxopentyl)-amino-4-oxopyrimidine => 7,8-Dihydroneopterin 3'-triphosphate. Reaction R04639 (SAAV_0529), as in step 4 of module M00126.
5) 7,8-Dihydroneopterin 3'-triphosphate => 6-Carboxy-5,6,7,8-tetrahydropterin. 7,8-Dihydroneopterin 3'-triphosphate + H2O <=> 6-Carboxy-5,6,7,8-tetrahydropterin + Acetaldehyde + Triphosphate (R09959, EC 4.1.2.50). Catalysed by 6-pyruvoyltetrahydropterin/6-carboxytetrahydropterin synthase: SAAV_0673.
6) 6-Carboxy-5,6,7,8-tetrahydropterin => 7-Carboxy-7-carbaguanine. 6-Carboxy-5,6,7,8-tetrahydropterin <=> 7-Carboxy-7-carbaguanine + Ammonia (R10002, EC 4.3.99.3). Catalysed by 7-carboxy-7-deazaguanine synthase: SAAV_0672.
7) 7-Carboxy-7-carbaguanine => 7-Cyano-7-carbaguanine. 2 ATP + Ammonia + 7-Carboxy-7-carbaguanine <=> 2 AMP + 2 Diphosphate + 7-Cyano-7-carbaguanine (R09978, EC 6.3.4.20). Catalysed by 7-cyano-7-deazaguanine synthase: SAAV_0674.
8) 7-Cyano-7-carbaguanine => 7-Aminomethyl-7-carbaguanine. 7-Aminomethyl-7-carbaguanine + 2 NADP+ <=> 7-Cyano-7-carbaguanine + 2 NADPH + 2 H+ (R07605, EC 1.7.1.13). Catalysed by 7-cyano-7-deazaguanine reductase: SAAV_0689.

Molybdenum cofactor biosynthesis, GTP => molybdenum cofactor (module M00880, complete in this genome):
1) GTP => (8S)-3',8-Cyclo-7,8-dihydroguanosine 5'-triphosphate. GTP + S-Adenosyl-L-methionine + Reduced acceptor <=> (8S)-3',8-Cyclo-7,8-dihydroguanosine 5'-triphosphate + 5'-Deoxyadenosine + L-Methionine + Acceptor (R09394, EC 4.1.99.22). Catalysed by GTP 3',8-cyclase: moaA (SAAV_2331).
2) (8S)-3',8-Cyclo-7,8-dihydroguanosine 5'-triphosphate => Precursor Z. (8S)-3',8-Cyclo-7,8-dihydroguanosine 5'-triphosphate + H2O <=> Precursor Z + Diphosphate (R11372, EC 4.6.1.17). Catalysed by cyclic pyranopterin monophosphate synthase: moaC (SAAV_2337).
3) Precursor Z => Molybdopterin. Precursor Z + 2 Thiocarboxy-[sulfur-carrier protein] <=> Molybdopterin + 2 Sulfur-carrier protein (R09395, EC 2.8.1.12). Catalysed by molybdopterin synthase catalytic subunit: moaE (SAAV_2334).
4) Molybdopterin => Adenylated molybdopterin. ATP + Molybdopterin <=> Diphosphate + Adenylated molybdopterin (R09726, EC 2.7.7.75). Catalysed by molybdopterin adenylyltransferase: moaB (SAAV_2338).
5) Adenylated molybdopterin => Molybdoenzyme molybdenum cofactor. Adenylated molybdopterin + Molybdate <=> Molybdoenzyme molybdenum cofactor + AMP + H2O (R09735, EC 2.10.1.1). Catalysed by molybdopterin molybdotransferase: SAAV_2336.

Further reactions:
  GTP => 2,5-Diamino-6-(5-phospho-D-ribosylamino)pyrimidin-4(3H)-one. GTP + 4 H2O <=> Formate + 2,5-Diamino-6-(5-phospho-D-ribosylamino)pyrimidin-4(3H)-one + 2 Orthophosphate (R00425, EC 3.5.4.25). Catalysed by 3,4-dihydroxy 2-butanone 4-phosphate synthase / GTP cyclohydrolase II: ribBA (SAAV_1778).
  7,8-Dihydroneopterin 3'-triphosphate => 6-Pyruvoyltetrahydropterin. 7,8-Dihydroneopterin 3'-triphosphate <=> 6-Pyruvoyltetrahydropterin + Triphosphate (R04286, EC 4.2.3.12). Catalysed by 6-pyruvoyltetrahydropterin/6-carboxytetrahydropterin synthase: SAAV_0673.
  7,8-Dihydroneopterin => 7,8-Dihydroxanthopterin. 7,8-Dihydroneopterin + Oxygen <=> 7,8-Dihydroxanthopterin + Formate + Glycolaldehyde (R11037, EC 1.13.11.81). Catalysed by 7,8-dihydroneopterin aldolase/epimerase/oxygenase: folB.
  7,8-Dihydroneopterin <=> 7,8-Dihydromonapterin (R11073, EC 5.1.99.8). Catalysed by 7,8-dihydroneopterin aldolase/epimerase/oxygenase: folB.
  Dihydrofolate <=> Folate. Dihydrofolate + NAD+ <=> Folate + NADH + H+ (R02235, EC 1.5.1.3). Catalysed by dihydrofolate reductase: folA.
  Folate => Tetrahydrofolate. Tetrahydrofolate + 2 NAD+ <=> Folate + 2 NADH + 2 H+ (R00937, EC 1.5.1.3). Catalysed by dihydrofolate reductase: folA.
  Tetrahydrofolate <=> THF-L-glutamate. ATP + Tetrahydrofolate + L-Glutamate <=> ADP + Orthophosphate + THF-L-glutamate (R00942, EC 6.3.2.17). Catalysed by dihydrofolate synthase / folylpolyglutamate synthase: folC.
  Folate => Tetrahydrofolate. Tetrahydrofolate + 2 NADP+ <=> Folate + 2 NADPH + 2 H+ (R00940, EC 1.5.1.3). Catalysed by dihydrofolate reductase: folA.
  Dihydrofolate <=> Folate. Dihydrofolate + NADP+ <=> Folate + NADPH + H+ (R02236, EC 1.5.1.3). Catalysed by dihydrofolate reductase: folA.
  7,8-Dihydrobiopterin => Tetrahydrobiopterin. Tetrahydrobiopterin + NADP+ <=> 7,8-Dihydrobiopterin + NADPH + H+ (R11765, EC 1.5.1.3). Catalysed by dihydrofolate reductase: folA.
  Molybdoenzyme molybdenum cofactor => Guanylyl molybdenum cofactor. Molybdoenzyme molybdenum cofactor + GTP <=> Guanylyl molybdenum cofactor + Diphosphate (R11581, EC 2.7.7.77). Catalysed by molybdenum cofactor guanylyltransferase: mobA (SAAV_2332).
  Chorismate => 4-Amino-4-deoxychorismate. Chorismate + L-Glutamine <=> 4-Amino-4-deoxychorismate + L-Glutamate (R01716, EC 2.6.1.85). Catalysed by para-aminobenzoate synthetase component II: pabA (SAAV_0675); para-aminobenzoate synthetase component I: SAAV_0676.
  4-Amino-4-deoxychorismate => 4-Aminobenzoate. 4-Amino-4-deoxychorismate <=> 4-Aminobenzoate + Pyruvate (R05553, EC 4.1.3.38). Catalysed by 4-amino-4-deoxychorismate lyase: SAAV_0677.
  THF-polyglutamate <=> THF-polyglutamate. ATP + THF-polyglutamate(n) + L-Glutamate <=> ADP + Orthophosphate + THF-polyglutamate(n+1) (R04241, EC 6.3.2.17). Catalysed by dihydrofolate synthase / folylpolyglutamate synthase: folC.

Modules complete in this genome:
  Tetrahydrofolate biosynthesis, GTP => THF (M00126)
  Molybdenum cofactor biosynthesis, GTP => molybdenum cofactor (M00880)
  PreQ1 biosynthesis, GTP => 7-Aminomethyl-7-deazaguanine (M00988)
